Cardiolipin Biosynthesis CL(20:2(11Z,14Z)/16:1(9Z)/20:3(11Z,14Z,17Z)/14:0) (SMP0220918)

Organism: Homo sapiens
Category: Metabolite Pathway / Metabolic

Reactions among these elements
1. Dihydroxyacetone phosphate + NADH => Glycerol 3-phosphate + NAD; enzyme: Glycerol-3-phosphate dehydrogenase [NAD(+)], cytoplasmic (GPD1)
2. Eicosadienoyl-CoA + Glycerol 3-phosphate => Coenzyme A + LysoPA(20:2(11Z,14Z)/0:0); enzyme: Glycerol-3-phosphate acyltransferase (GPAM)

Proteins
Glycerol-3-phosphate dehydrogenase [NAD(+)], cytoplasmic (GPD1, P21695); 1-Acyl-sn-glycerol-3-phosphate acyltransferase epsilon (AGPAT5, Q9NUQ2); Phosphatidate cytidylyltransferase 2 (CDS2, O95674); CDP-diacylglycerol--glycerol-3-phosphate 3-phosphatidyltransferase, mitochondrial (PGS1, Q32NB8); Phosphatidylglycerophosphatase and protein-tyrosine phosphatase 1 (PTPMT1, Q8WUK0); Cardiolipin synthase (CRLS1, Q9UJA2); Glycerol-3-phosphate acyltransferase

Genes in the diagram
GPAM

Metabolites
Coenzyme A; Cytidine monophosphate; Cytidine triphosphate; Dihydroxyacetone phosphate; Eicosadienoyl-CoA; Glycerol 3-phosphate; Hydrogen Ion; LysoPA(20:2(11Z,14Z)/0:0); NAD; NADH; PA(20:2(11Z,14Z)/16:1(9Z)); Palmitoleyl-CoA; PG(16:0/16:0); Phosphate; Pyrophosphate; Water

Description
Cardiolipin (CL) is an important component of the inner mitochondrial membrane where it constitutes about 20% of the total lipid composition. It is essential for the optimal function of numerous enzymes that are involved in mitochondrial energy metabolism (Wikipedia). Cardiolipin biosynthesis occurs mainly in the mitochondria, but there also exists an alternative synthesis route for CDP-diacylglycerol that takes place in the endoplasmic reticulum. This second route may supplement this pathway. All membrane-localized enzymes are coloured dark green in the image. First, dihydroxyacetone phosphate (or glycerone phosphate) from glycolysis is used by the cytosolic enzyme glycerol-3-phosphate dehydrogenase [NAD(+)] to synthesize sn-glycerol 3-phosphate. Second, the mitochondrial outer membrane enzyme glycerol-3-phosphate acyltransferase esterifies an acyl-group to the sn-1 position of sn-glycerol 3-phosphate to form 1-acyl-sn-glycerol 3-phosphate (lysophosphatidic acid or LPA). Third, the enzyme 1-acyl-sn-glycerol-3-phosphate acyltransferase converts LPA into phosphatidic acid (PA or 1,2-diacyl-sn-glycerol 3-phosphate) by esterifying an acyl-group to the sn-2 position of the glycerol backbone. PA is then transferred to the inner mitochondrial membrane to continue cardiolipin synthesis. Fourth, magnesium-dependent phosphatidate cytidylyltransferase catalyzes the conversion of PA into CDP-diacylglycerol. Fifth, CDP-diacylglycerol--glycerol-3-phosphate 3-phosphatidyltransferase synthesizes phosphatidylglycerophosphate (PGP). Sixth, phosphatidylglycerophosphatase and protein-tyrosine phosphatase dephosphorylates PGP to form phosphatidylglycerol (PG). Last, cardiolipin synthase catalyzes the synthesis of cardiolipin by transferring a phosphatidyl group from a second CDP-diacylglycerol to PG. It requires a divalent metal cation cofactor.

References
PMID 16678169, PMID 21173190, PMID 22409430, PMID 16460752, PMID 24549054, PMID 7772607, PMID 14702039, PMID 17974005